ModelinRefCondition_hisp_c (bgoli/cbmpy-dev): Transport
Organism: an organism or community that the file does not name
35 reactions.
The model file names no subsystems; reactions are grouped by the subsystem or pathway that their identifiers have in BiGG, VMH, KEGG or MetaCyc, so a group may be only a fragment of its pathway.

- Ethanol [periplasm] ⇌ Ethanol [cytosol]. ETOHtpp, no gene assigned.
- H+ [periplasm] + D-Fructose [periplasm] → H+ [cytosol] + D-Fructose [cytosol]. D-fructose transport in via proton symport (periplasm), no gene assigned.
- ATP [cytosol] + H2O [cytosol] + Sucrose [periplasm] → ADP [cytosol] + H+ [cytosol] + Phosphate [cytosol] + Sucrose [cytosol]. sucrose ABC transporter (periplasm), no gene assigned.
- H+ [periplasm] + Pyruvate [periplasm] ⇌ H+ [cytosol] + Pyruvate [cytosol]. pyruvate transport via diffusion (periplasm to cytosol), no gene assigned.
- H+ [periplasm] + Spermidine [periplasm] → H+ [cytosol] + Spermidine [cytosol]. spermidine transport in via proton symport, no gene assigned.
- H+ [periplasm] + 2-Oxoglutarate [periplasm] ⇌ H+ [cytosol] + 2-Oxoglutarate [cytosol]. alpha-ketoglutarate transport via diffusion (periplasm to cytosol), no gene assigned.
- ATP [cytosol] + H2O [cytosol] + Co2+ [periplasm] → ADP [cytosol] + H+ [cytosol] + Phosphate [cytosol] + Co2+ [cytosol]. Cobalt (Co+2) ABC transporter (periplasm), no gene assigned.
- H2O [cytosol] + L-Arginine [cytosol] + FAD [cytosol] → Ammonium [cytosol] + 5-Guanidino-2-oxopentanoate [cytosol] + FADH2 [extracellular space]. ARGDH, no gene assigned.
- Photon [extracellular space] ⇌ Photon [periplasm]. Photon transport ext, no gene assigned.
- Photon [periplasm] ⇌ Photon [cytosol]. Photon transport pp, no gene assigned.
- ATP [cytosol] + H2O [cytosol] + Cu2+ [periplasm] → ADP [cytosol] + H+ [cytosol] + Phosphate [cytosol] + Cu2+ [cytosol]. Copper (Cu+2) ABC transporter (periplasm), no gene assigned.
- ATP [cytosol] + H2O [cytosol] + Cu2+ [cytosol] → ADP [cytosol] + H+ [cytosol] + Phosphate [cytosol] + Cu2+ [thylakoid lumen]. Copper (Cu+2) ABC transporter (periplasm) (EC 3.6.3, 3.6.3.4), no gene assigned.
- 3 H+ [cytosol] + H2O [cytosol] + NADPH [cytosol] + Plastoquinone [thylakoid lumen] + CO2 [periplasm] → NADP+ [cytosol] + Bicarbonate [cytosol] + 3 H+ [thylakoid lumen] + Plastoquinol [thylakoid lumen]. Active co2 transporter facilitator (tilacoide), no gene assigned.
- H+ [periplasm] + Succinate [periplasm] ⇌ H+ [cytosol] + Succinate [cytosol]. succinate transport via diffusion (periplasm to cytosol), no gene assigned.
- Plastoquinone [periplasm] + FADH2 [extracellular space] → Plastoquinol [periplasm] + FAD [cytosol]. SUCD2pp, no gene assigned.
- ATP [cytosol] + H2O [cytosol] + Glycine [periplasm] → ADP [cytosol] + H+ [cytosol] + Phosphate [cytosol] + Glycine [cytosol]. glycine transport via ABC system, no gene assigned.
- 2-(beta-D-Glucosyl)-sn-glycerol [extracellular space] ⇌ 2-(beta-D-Glucosyl)-sn-glycerol [periplasm]. Glucosylglycerol transport via diffusion (extracellular to periplasm), no gene assigned.
- ATP [cytosol] + H2O [cytosol] + 2-(beta-D-Glucosyl)-sn-glycerol [periplasm] → ADP [cytosol] + H+ [cytosol] + Phosphate [cytosol] + 2-(beta-D-Glucosyl)-sn-glycerol [cytosol]. Glucosylglycerol ABC transporter (periplasm), no gene assigned.
- H+ [periplasm] + Citrate [periplasm] ⇌ H+ [cytosol] + Citrate [cytosol]. pyruvate transport via diffusion (periplasm to cytosol), no gene assigned.
- Plastoquinone [thylakoid lumen] + FADH2 [extracellular space] → Plastoquinol [thylakoid lumen] + FAD [cytosol]. SUCD2u, no gene assigned.
- nickel [extracellular space] ⇌ nickel [periplasm]. Ni (Ni+2) transport via diffusion (extracellular to periplasm), no gene assigned.
- ATP [cytosol] + H2O [cytosol] + nickel [periplasm] → ADP [cytosol] + H+ [cytosol] + Phosphate [cytosol] + nickel [cytosol]. Nickle (Ni+2) ABC transporter (periplasm), no gene assigned.
- ATP [cytosol] + H2O [cytosol] + L-Serine [periplasm] → ADP [cytosol] + H+ [cytosol] + Phosphate [cytosol] + L-Serine [cytosol]. L-serine transport via ABC system (periplasm), no gene assigned.
- H+ [cytosol] + NADH [cytosol] + Plastoquinone [periplasm] → NAD+ [cytosol] + Plastoquinol [periplasm]. NDH2_pp, no gene assigned.
- H+ [periplasm] + L-Malate [periplasm] ⇌ H+ [cytosol] + L-Malate [cytosol]. Malate transport via diffusion (periplasm to cytosol), no gene assigned.
- potassium [extracellular space] ⇌ potassium [periplasm]. Potasium transport via diffusion (extracellular to periplasm), no gene assigned.
- H+ [periplasm] + potassium [periplasm] → H+ [cytosol] + potassium [cytosol]. Potasium ireversible transport (periplasm), no gene assigned.
- H+ [periplasm] + L-Glutamate [periplasm] → H+ [cytosol] + L-Glutamate [cytosol]. TRAP system glutamate simport (periplasm), no gene assigned.
- H+ [periplasm] + Fumarate [periplasm] ⇌ H+ [cytosol] + Fumarate [cytosol]. fumarate transport via diffusion (periplasm to cytosol), no gene assigned.
- 3 H+ [cytosol] + H2O [cytosol] + NADPH [cytosol] + Plastoquinone [periplasm] + CO2 [periplasm] → NADP+ [cytosol] + Bicarbonate [cytosol] + 3 H+ [periplasm] + Plastoquinol [periplasm]. Active co2 transporter facilitator (periplasm), no gene assigned.
- O2 [periplasm] ⇌ O2 [cytosol]. O2 transport (diffusion), pp, no gene assigned.
- Peptidoglycan subunit of Synechocystis sp. PCC8603 [periplasm] + 0.83 ATP [cytosol] + 0.83 H2O [cytosol] → 0.83 ADP [cytosol] + 0.83 Phosphate [cytosol] + 0.83 H+ [cytosol] + Biomass Peptidoglycan [periplasm]. BiomassPept, no gene assigned.
- butane-2,3-diol [extracellular space] ⇌ butane-2,3-diol [periplasm]. 23DBtex, no gene assigned.
- butane-2,3-diol [periplasm] ⇌ butane-2,3-diol [cytosol]. 23DBtpp, no gene assigned.
- ATP [cytosol] + H2O [cytosol] + Fe3+ [periplasm] → ADP [cytosol] + H+ [cytosol] + Phosphate [cytosol] + Fe3+ [cytosol]. iron (III) transport via ABC system (EC 3.6.3.30), no gene assigned.